Fatty acid metabolism - Bacillus sp. LM 4-2
KEGG pathway balm01212
Organism: Bacillus sp. LM 4-2 (Prokaryotes > Bacteria > Bacilli > Bacillus)
Derived from the reference map by orthology, which does not show that the pathway is active here.
Class: Pathway map

Fatty acid biosynthesis, elongation (module M00083, complete in this genome):
(1) Acetyl-[acyl-carrier protein] + Malonyl-[acyl-carrier protein] => Acetoacetyl-[acp]. Acetyl-[acyl-carrier protein] + Malonyl-[acyl-carrier protein] <=> Acetoacetyl-[acp] + CO2 + Acyl-carrier protein (R04355, EC 2.3.1.179). Catalysed by 3-oxoacyl-[acyl-carrier-protein] synthase II: BsLM_1185.
(2) Acetoacetyl-[acp] => (3R)-3-Hydroxybutanoyl-[acyl-carrier protein]. (3R)-3-Hydroxybutanoyl-[acyl-carrier protein] + NADP+ <=> Acetoacetyl-[acp] + NADPH + H+ (R04533, EC 1.1.1.100). Catalysed by 3-oxoacyl-[acyl-carrier protein] reductase: BsLM_1257, BsLM_1688, BsLM_1784, BsLM_2925, BsLM_3293, BsLM_3369.
(3) (3R)-3-Hydroxybutanoyl-[acyl-carrier protein] => But-2-enoyl-[acyl-carrier protein]. (3R)-3-Hydroxybutanoyl-[acyl-carrier protein] <=> But-2-enoyl-[acyl-carrier protein] + H2O (R04428, EC 4.2.1.59). Catalysed by 3-hydroxyacyl-[acyl-carrier-protein] dehydratase: BsLM_0425, BsLM_3659.
(4) But-2-enoyl-[acyl-carrier protein] => Butyryl-[acp]. Butyryl-[acp] + NAD+ <=> But-2-enoyl-[acyl-carrier protein] + NADH + H+ (R04429, EC 1.3.1.9). Catalysed by enoyl-[acyl-carrier protein] reductase I: BsLM_1226. Alternatively: Butyryl-[acp] + NADP+ <=> But-2-enoyl-[acyl-carrier protein] + NADPH + H+ (R04430, EC 1.3.1.10, 1.3.1.104). Catalysed by enoyl-[acyl-carrier protein] reductase I: BsLM_1226; enoyl-[acyl-carrier protein] reductase III: BsLM_0900.
(5) Butyryl-[acp] + Malonyl-[acyl-carrier protein] => 3-Oxohexanoyl-[acp]. Butyryl-[acp] + Malonyl-[acyl-carrier protein] <=> 3-Oxohexanoyl-[acp] + CO2 + Acyl-carrier protein (R04952, EC 2.3.1.179). Catalysed by 3-oxoacyl-[acyl-carrier-protein] synthase II: BsLM_1185.
(6) 3-Oxohexanoyl-[acp] => (3R)-3-Hydroxyhexanoyl-[acyl-carrier protein]. (3R)-3-Hydroxyhexanoyl-[acyl-carrier protein] + NADP+ <=> 3-Oxohexanoyl-[acp] + NADPH + H+ (R04953, EC 1.1.1.100). Catalysed by 3-oxoacyl-[acyl-carrier protein] reductase: BsLM_1257, BsLM_1688, BsLM_1784, BsLM_2925, BsLM_3293, BsLM_3369.
(7) (3R)-3-Hydroxyhexanoyl-[acyl-carrier protein] => trans-Hex-2-enoyl-[acp]. (3R)-3-Hydroxyhexanoyl-[acyl-carrier protein] <=> trans-Hex-2-enoyl-[acp] + H2O (R04954, EC 4.2.1.59). Catalysed by 3-hydroxyacyl-[acyl-carrier-protein] dehydratase: BsLM_0425, BsLM_3659.
(8) trans-Hex-2-enoyl-[acp] => Hexanoyl-[acp]. Hexanoyl-[acp] + NAD+ <=> trans-Hex-2-enoyl-[acp] + NADH + H+ (R04955, EC 1.3.1.9). Catalysed by enoyl-[acyl-carrier protein] reductase I: BsLM_1226. Alternatively: Hexanoyl-[acp] + NADP+ <=> trans-Hex-2-enoyl-[acp] + NADPH + H+ (R04956, EC 1.3.1.10, 1.3.1.104). Catalysed by enoyl-[acyl-carrier protein] reductase I: BsLM_1226; enoyl-[acyl-carrier protein] reductase III: BsLM_0900.
(9) Hexanoyl-[acp] + Malonyl-[acyl-carrier protein] => 3-Oxooctanoyl-[acp]. Hexanoyl-[acp] + Malonyl-[acyl-carrier protein] <=> 3-Oxooctanoyl-[acp] + CO2 + Acyl-carrier protein (R04957, EC 2.3.1.179). Catalysed by 3-oxoacyl-[acyl-carrier-protein] synthase II: BsLM_1185.
(10) 3-Oxooctanoyl-[acp] => (3R)-3-Hydroxyoctanoyl-[acyl-carrier protein]. (3R)-3-Hydroxyoctanoyl-[acyl-carrier protein] + NADP+ <=> 3-Oxooctanoyl-[acp] + NADPH + H+ (R04536, EC 1.1.1.100). Catalysed by 3-oxoacyl-[acyl-carrier protein] reductase: BsLM_1257, BsLM_1688, BsLM_1784, BsLM_2925, BsLM_3293, BsLM_3369.
(11) (3R)-3-Hydroxyoctanoyl-[acyl-carrier protein] => trans-Oct-2-enoyl-[acp]. (3R)-3-Hydroxyoctanoyl-[acyl-carrier protein] <=> trans-Oct-2-enoyl-[acp] + H2O (R04537, EC 4.2.1.59). Catalysed by 3-hydroxyacyl-[acyl-carrier-protein] dehydratase: BsLM_0425, BsLM_3659.
(12) trans-Oct-2-enoyl-[acp] => Octanoyl-[acp]. Octanoyl-[acp] + NAD+ <=> trans-Oct-2-enoyl-[acp] + NADH + H+ (R04958, EC 1.3.1.9). Catalysed by enoyl-[acyl-carrier protein] reductase I: BsLM_1226. Alternatively: Octanoyl-[acp] + NADP+ <=> trans-Oct-2-enoyl-[acp] + NADPH + H+ (R04959, EC 1.3.1.10, 1.3.1.104). Catalysed by enoyl-[acyl-carrier protein] reductase I: BsLM_1226; enoyl-[acyl-carrier protein] reductase III: BsLM_0900.
(13) Octanoyl-[acp] + Malonyl-[acyl-carrier protein] => 3-Oxodecanoyl-[acp]. Octanoyl-[acp] + Malonyl-[acyl-carrier protein] <=> 3-Oxodecanoyl-[acp] + CO2 + Acyl-carrier protein (R04960, EC 2.3.1.179). Catalysed by 3-oxoacyl-[acyl-carrier-protein] synthase II: BsLM_1185.
(14) 3-Oxodecanoyl-[acp] => (3R)-3-Hydroxydecanoyl-[acyl-carrier protein]. (3R)-3-Hydroxydecanoyl-[acyl-carrier protein] + NADP+ <=> 3-Oxodecanoyl-[acp] + NADPH (R04534, EC 1.1.1.100). Catalysed by 3-oxoacyl-[acyl-carrier protein] reductase: BsLM_1257, BsLM_1688, BsLM_1784, BsLM_2925, BsLM_3293, BsLM_3369.
(15) (3R)-3-Hydroxydecanoyl-[acyl-carrier protein] => trans-Dec-2-enoyl-[acp]. (3R)-3-Hydroxydecanoyl-[acyl-carrier protein] <=> trans-Dec-2-enoyl-[acp] + H2O (R04535, EC 4.2.1.59). Catalysed by 3-hydroxyacyl-[acyl-carrier-protein] dehydratase: BsLM_0425, BsLM_3659.
(16) trans-Dec-2-enoyl-[acp] => Decanoyl-[acp]. Decanoyl-[acp] + NAD+ <=> trans-Dec-2-enoyl-[acp] + NADH + H+ (R04961, EC 1.3.1.9). Catalysed by enoyl-[acyl-carrier protein] reductase I: BsLM_1226. Alternatively: Decanoyl-[acp] + NADP+ <=> trans-Dec-2-enoyl-[acp] + NADPH + H+ (R04962, EC 1.3.1.10, 1.3.1.104). Catalysed by enoyl-[acyl-carrier protein] reductase I: BsLM_1226; enoyl-[acyl-carrier protein] reductase III: BsLM_0900.
(17) Decanoyl-[acp] + Malonyl-[acyl-carrier protein] => 3-Oxododecanoyl-[acp]. Decanoyl-[acp] + Malonyl-[acyl-carrier protein] <=> 3-Oxododecanoyl-[acp] + CO2 + Acyl-carrier protein (R04963, EC 2.3.1.179). Catalysed by 3-oxoacyl-[acyl-carrier-protein] synthase II: BsLM_1185.
(18) 3-Oxododecanoyl-[acp] => (3R)-3-Hydroxydodecanoyl-[acyl-carrier protein]. (3R)-3-Hydroxydodecanoyl-[acyl-carrier protein] + NADP+ <=> 3-Oxododecanoyl-[acp] + NADPH + H+ (R04964, EC 1.1.1.100). Catalysed by 3-oxoacyl-[acyl-carrier protein] reductase: BsLM_1257, BsLM_1688, BsLM_1784, BsLM_2925, BsLM_3293, BsLM_3369.
(19) (3R)-3-Hydroxydodecanoyl-[acyl-carrier protein] => trans-Dodec-2-enoyl-[acp]. (3R)-3-Hydroxydodecanoyl-[acyl-carrier protein] <=> trans-Dodec-2-enoyl-[acp] + H2O (R04965, EC 4.2.1.59). Catalysed by 3-hydroxyacyl-[acyl-carrier-protein] dehydratase: BsLM_0425, BsLM_3659.
(20) trans-Dodec-2-enoyl-[acp] => Dodecanoyl-[acyl-carrier protein]. Dodecanoyl-[acyl-carrier protein] + NAD+ <=> trans-Dodec-2-enoyl-[acp] + NADH + H+ (R04724, EC 1.3.1.9). Catalysed by enoyl-[acyl-carrier protein] reductase I: BsLM_1226. Alternatively: Dodecanoyl-[acyl-carrier protein] + NADP+ <=> trans-Dodec-2-enoyl-[acp] + NADPH + H+ (R04725, EC 1.3.1.10, 1.3.1.104). Catalysed by enoyl-[acyl-carrier protein] reductase I: BsLM_1226; enoyl-[acyl-carrier protein] reductase III: BsLM_0900.
(21) Dodecanoyl-[acyl-carrier protein] + Malonyl-[acyl-carrier protein] => 3-Oxotetradecanoyl-[acp]. Dodecanoyl-[acyl-carrier protein] + Malonyl-[acyl-carrier protein] <=> 3-Oxotetradecanoyl-[acp] + CO2 + Acyl-carrier protein (R04726, EC 2.3.1.179). Catalysed by 3-oxoacyl-[acyl-carrier-protein] synthase II: BsLM_1185.
(22) 3-Oxotetradecanoyl-[acp] => (3R)-3-Hydroxytetradecanoyl-[acyl-carrier protein]. (3R)-3-Hydroxytetradecanoyl-[acyl-carrier protein] + NADP+ <=> 3-Oxotetradecanoyl-[acp] + NADPH + H+ (R04566, EC 1.1.1.100). Catalysed by 3-oxoacyl-[acyl-carrier protein] reductase: BsLM_1257, BsLM_1688, BsLM_1784, BsLM_2925, BsLM_3293, BsLM_3369.
(23) (3R)-3-Hydroxytetradecanoyl-[acyl-carrier protein] => trans-Tetradec-2-enoyl-[acp]. (3R)-3-Hydroxytetradecanoyl-[acyl-carrier protein] <=> trans-Tetradec-2-enoyl-[acp] + H2O (R04568, EC 4.2.1.59). Catalysed by 3-hydroxyacyl-[acyl-carrier-protein] dehydratase: BsLM_0425, BsLM_3659.
(24) trans-Tetradec-2-enoyl-[acp] => Tetradecanoyl-[acp]. Tetradecanoyl-[acp] + NAD+ <=> trans-Tetradec-2-enoyl-[acp] + NADH + H+ (R04966, EC 1.3.1.9). Catalysed by enoyl-[acyl-carrier protein] reductase I: BsLM_1226. Alternatively: Tetradecanoyl-[acp] + NADP+ <=> trans-Tetradec-2-enoyl-[acp] + NADPH + H+ (R04967, EC 1.3.1.10, 1.3.1.104). Catalysed by enoyl-[acyl-carrier protein] reductase I: BsLM_1226; enoyl-[acyl-carrier protein] reductase III: BsLM_0900.
(25) Tetradecanoyl-[acp] + Malonyl-[acyl-carrier protein] => 3-Oxohexadecanoyl-[acp]. Tetradecanoyl-[acp] + Malonyl-[acyl-carrier protein] <=> 3-Oxohexadecanoyl-[acp] + CO2 + Acyl-carrier protein (R04968, EC 2.3.1.179). Catalysed by 3-oxoacyl-[acyl-carrier-protein] synthase II: BsLM_1185.
(26) 3-Oxohexadecanoyl-[acp] => (3R)-3-Hydroxypalmitoyl-[acyl-carrier protein]. (3R)-3-Hydroxypalmitoyl-[acyl-carrier protein] + NADP+ <=> 3-Oxohexadecanoyl-[acp] + NADPH + H+ (R04543, EC 1.1.1.100). Catalysed by 3-oxoacyl-[acyl-carrier protein] reductase: BsLM_1257, BsLM_1688, BsLM_1784, BsLM_2925, BsLM_3293, BsLM_3369.
(27) (3R)-3-Hydroxypalmitoyl-[acyl-carrier protein] => trans-Hexadec-2-enoyl-[acp]. (3R)-3-Hydroxypalmitoyl-[acyl-carrier protein] <=> trans-Hexadec-2-enoyl-[acp] + H2O (R04544, EC 4.2.1.59). Catalysed by 3-hydroxyacyl-[acyl-carrier-protein] dehydratase: BsLM_0425, BsLM_3659.
(28) trans-Hexadec-2-enoyl-[acp] => Hexadecanoyl-[acp]. Hexadecanoyl-[acp] + NAD+ <=> trans-Hexadec-2-enoyl-[acp] + NADH + H+ (R04969, EC 1.3.1.9). Catalysed by enoyl-[acyl-carrier protein] reductase I: BsLM_1226. Alternatively: Hexadecanoyl-[acp] + NADP+ <=> trans-Hexadec-2-enoyl-[acp] + NADPH + H+ (R04970, EC 1.3.1.10, 1.3.1.104). Catalysed by enoyl-[acyl-carrier protein] reductase I: BsLM_1226; enoyl-[acyl-carrier protein] reductase III: BsLM_0900.

Fatty acid biosynthesis, initiation (module M00082, complete in this genome):
(1) Acetyl-CoA => Malonyl-CoA. ATP + Acetyl-CoA + HCO3- <=> ADP + Orthophosphate + Malonyl-CoA (R00742, EC 6.4.1.2). Catalysed by acetyl-CoA carboxylase, biotin carboxylase subunit: BsLM_1935, BsLM_2390; acetyl-CoA carboxylase carboxyl transferase subunit alpha: BsLM_2900; acetyl-CoA carboxylase carboxyl transferase subunit beta: BsLM_2901; acetyl-CoA carboxylase biotin carboxyl carrier protein: BsLM_1934, BsLM_2391.
(2) Malonyl-CoA => Malonyl-[acyl-carrier protein]. Malonyl-CoA + Acyl-carrier protein <=> CoA + Malonyl-[acyl-carrier protein] (R01626, EC 2.3.1.39). Catalysed by [acyl-carrier-protein] S-malonyltransferase: BsLM_1687.
(3) From the substrate of step 1: Acetyl-CoA => Acetyl-[acyl-carrier protein]. Reaction R01624. No gene is listed for this step.
(4) Acetyl-[acyl-carrier protein] + Malonyl-[acyl-carrier protein] => Acetoacetyl-[acp]. Reaction R04355 (BsLM_1185), as in step 1 of module M00083.
- Alternative to steps 3-4: Acetyl-CoA + Malonyl-[acyl-carrier protein] => Acetoacetyl-[acp]. Acetyl-CoA + Malonyl-[acyl-carrier protein] <=> Acetoacetyl-[acp] + CoA + CO2 (R10707, EC 2.3.1.180). Catalysed by 3-oxoacyl-[acyl-carrier-protein] synthase III: BsLM_1059, BsLM_1184.

beta-Oxidation (module M00087, partly present):
(1) Palmitoyl-CoA => trans-Hexadec-2-enoyl-CoA. Reaction R01279. No gene is listed for this step.
(2) trans-Hexadec-2-enoyl-CoA <=> (S)-3-Hydroxyhexadecanoyl-CoA. (S)-3-Hydroxyhexadecanoyl-CoA <=> trans-Hexadec-2-enoyl-CoA + H2O (R04738, EC 4.2.1.17). Catalysed by enoyl-CoA hydratase: BsLM_2833.
(3) (S)-3-Hydroxyhexadecanoyl-CoA <=> 3-Oxopalmitoyl-CoA. (S)-3-Hydroxyhexadecanoyl-CoA + NAD+ <=> 3-Oxopalmitoyl-CoA + NADH + H+ (R04737, EC 1.1.1.35). Catalysed by 3-hydroxyacyl-CoA dehydrogenase: BsLM_3285.
(4) 3-Oxopalmitoyl-CoA <=> Tetradecanoyl-CoA + Acetyl-CoA. Tetradecanoyl-CoA + Acetyl-CoA <=> CoA + 3-Oxopalmitoyl-CoA (R03991, EC 2.3.1.16). Catalysed by acetyl-CoA acyltransferase: BsLM_3284.
(5) Tetradecanoyl-CoA => trans-Tetradec-2-enoyl-CoA. Reaction R03990. No gene is listed for this step.
(6) trans-Tetradec-2-enoyl-CoA <=> (S)-3-Hydroxytetradecanoyl-CoA. (S)-3-Hydroxytetradecanoyl-CoA <=> trans-Tetradec-2-enoyl-CoA + H2O (R04740, EC 4.2.1.17). Catalysed by enoyl-CoA hydratase: BsLM_2833.
(7) (S)-3-Hydroxytetradecanoyl-CoA <=> 3-Oxotetradecanoyl-CoA. (S)-3-Hydroxytetradecanoyl-CoA + NAD+ <=> 3-Oxotetradecanoyl-CoA + NADH (R04739, EC 1.1.1.35). Catalysed by 3-hydroxyacyl-CoA dehydrogenase: BsLM_3285.
(8) 3-Oxotetradecanoyl-CoA <=> Lauroyl-CoA + Acetyl-CoA. Lauroyl-CoA + Acetyl-CoA <=> CoA + 3-Oxotetradecanoyl-CoA (R03858, EC 2.3.1.16). Catalysed by acetyl-CoA acyltransferase: BsLM_3284.
(9) Lauroyl-CoA => 2-trans-Dodecenoyl-CoA. Reaction R03857. No gene is listed for this step.
(10) 2-trans-Dodecenoyl-CoA <=> (S)-3-Hydroxydodecanoyl-CoA. (S)-3-Hydroxydodecanoyl-CoA <=> 2-trans-Dodecenoyl-CoA + H2O (R04170, EC 4.2.1.17). Catalysed by enoyl-CoA hydratase: BsLM_2833.
(11) (S)-3-Hydroxydodecanoyl-CoA <=> 3-Oxododecanoyl-CoA. (S)-3-Hydroxydodecanoyl-CoA + NAD+ <=> 3-Oxododecanoyl-CoA + NADH + H+ (R04741, EC 1.1.1.35). Catalysed by 3-hydroxyacyl-CoA dehydrogenase: BsLM_3285.
(12) 3-Oxododecanoyl-CoA <=> Decanoyl-CoA + Acetyl-CoA. Decanoyl-CoA + Acetyl-CoA <=> CoA + 3-Oxododecanoyl-CoA (R04742, EC 2.3.1.16). Catalysed by acetyl-CoA acyltransferase: BsLM_3284.
(13) Decanoyl-CoA => trans-Dec-2-enoyl-CoA. Reaction R04754. No gene is listed for this step.
(14) trans-Dec-2-enoyl-CoA <=> (S)-Hydroxydecanoyl-CoA. (S)-Hydroxydecanoyl-CoA <=> trans-Dec-2-enoyl-CoA + H2O (R04744, EC 4.2.1.17). Catalysed by enoyl-CoA hydratase: BsLM_2833.
(15) (S)-Hydroxydecanoyl-CoA <=> 3-Oxodecanoyl-CoA. (S)-Hydroxydecanoyl-CoA + NAD+ <=> 3-Oxodecanoyl-CoA + NADH + H+ (R04743, EC 1.1.1.35). Catalysed by 3-hydroxyacyl-CoA dehydrogenase: BsLM_3285.
(16) 3-Oxodecanoyl-CoA <=> Octanoyl-CoA + Acetyl-CoA. Octanoyl-CoA + Acetyl-CoA <=> CoA + 3-Oxodecanoyl-CoA (R03778, EC 2.3.1.16). Catalysed by acetyl-CoA acyltransferase: BsLM_3284.
(17) Octanoyl-CoA => trans-Oct-2-enoyl-CoA. Reaction R03777. No gene is listed for this step.
(18) trans-Oct-2-enoyl-CoA <=> (S)-3-Hydroxyoctanoyl-CoA. (S)-3-Hydroxyoctanoyl-CoA <=> trans-Oct-2-enoyl-CoA + H2O (R04746, EC 4.2.1.17). Catalysed by enoyl-CoA hydratase: BsLM_2833.
(19) (S)-3-Hydroxyoctanoyl-CoA <=> 3-Oxooctanoyl-CoA. (S)-3-Hydroxyoctanoyl-CoA + NAD+ <=> 3-Oxooctanoyl-CoA + NADH + H+ (R04745, EC 1.1.1.35). Catalysed by 3-hydroxyacyl-CoA dehydrogenase: BsLM_3285.
(20) 3-Oxooctanoyl-CoA <=> Hexanoyl-CoA + Acetyl-CoA. Hexanoyl-CoA + Acetyl-CoA <=> CoA + 3-Oxooctanoyl-CoA (R04747, EC 2.3.1.16). Catalysed by acetyl-CoA acyltransferase: BsLM_3284.
(21) Hexanoyl-CoA => trans-Hex-2-enoyl-CoA. Hexanoyl-CoA + FAD <=> trans-Hex-2-enoyl-CoA + FADH2 (R04751, EC 1.3.8.1). Catalysed by butyryl-CoA dehydrogenase: BsLM_3745.
(22) trans-Hex-2-enoyl-CoA <=> (S)-Hydroxyhexanoyl-CoA. Reaction R04749. No gene is listed for this step.
(23) (S)-Hydroxyhexanoyl-CoA <=> 3-Oxohexanoyl-CoA. (S)-Hydroxyhexanoyl-CoA + NAD+ <=> 3-Oxohexanoyl-CoA + NADH + H+ (R04748, EC 1.1.1.35). Catalysed by 3-hydroxyacyl-CoA dehydrogenase: BsLM_3285.
(24) 3-Oxohexanoyl-CoA <=> Butanoyl-CoA + Acetyl-CoA. Acetyl-CoA + Butanoyl-CoA <=> CoA + 3-Oxohexanoyl-CoA (R01177, EC 2.3.1.16, 2.3.1.9). Catalysed by acetyl-CoA C-acetyltransferase: BsLM_1078, BsLM_2371; acetyl-CoA acyltransferase: BsLM_3284.
(25) Butanoyl-CoA <=> Crotonoyl-CoA. Butanoyl-CoA + FAD <=> FADH2 + Crotonoyl-CoA (R01175, EC 1.3.8.1). Catalysed by butyryl-CoA dehydrogenase: BsLM_3745.
(26) Crotonoyl-CoA <=> (S)-3-Hydroxybutanoyl-CoA. (S)-3-Hydroxybutanoyl-CoA <=> Crotonoyl-CoA + H2O (R03026, EC 4.2.1.17). Catalysed by enoyl-CoA hydratase: BsLM_2833.
(27) (S)-3-Hydroxybutanoyl-CoA <=> Acetoacetyl-CoA. (S)-3-Hydroxybutanoyl-CoA + NAD+ <=> Acetoacetyl-CoA + NADH + H+ (R01975, EC 1.1.1.35). Catalysed by 3-hydroxyacyl-CoA dehydrogenase: BsLM_3285.
(28) Acetoacetyl-CoA <=> Acetyl-CoA. 2 Acetyl-CoA <=> CoA + Acetoacetyl-CoA (R00238, EC 2.3.1.16, 2.3.1.9). Catalysed by acetyl-CoA C-acetyltransferase: BsLM_1078, BsLM_2371; acetyl-CoA acyltransferase: BsLM_3284.

Further reactions:
- Hexadecanoic acid => Palmitoyl-CoA. ATP + Hexadecanoic acid + CoA <=> AMP + Palmitoyl-CoA + Diphosphate (R01280, EC 6.2.1.3). Catalysed by long-chain-fatty-acid---CoA ligase: BsLM_1069, BsLM_2835.
- Hexadecanoyl-[acp] => 3-Oxostearoyl-[acp]. Hexadecanoyl-[acp] + Malonyl-[acyl-carrier protein] <=> 3-Oxostearoyl-[acp] + Acyl-carrier protein + CO2 (R07762, EC 2.3.1.179). Catalysed by 3-oxoacyl-[acyl-carrier-protein] synthase II: BsLM_1185.
- 3-Oxostearoyl-[acp] => (3R)-3-Hydroxyoctadecanoyl-[acyl-carrier protein]. 3-Oxostearoyl-[acp] + NADPH + H+ <=> (3R)-3-Hydroxyoctadecanoyl-[acyl-carrier protein] + NADP+ (R07763, EC 1.1.1.100). Catalysed by 3-oxoacyl-[acyl-carrier protein] reductase: BsLM_1257, BsLM_1688, BsLM_1784, BsLM_2925, BsLM_3293, BsLM_3369.
- (3R)-3-Hydroxyoctadecanoyl-[acyl-carrier protein] => (2E)-Octadecenoyl-[acp]. (3R)-3-Hydroxyoctadecanoyl-[acyl-carrier protein] <=> (2E)-Octadecenoyl-[acp] + H2O (R07764, EC 2.3.1.-, 4.2.1.-). Catalysed by 3-hydroxyacyl-[acyl-carrier-protein] dehydratase: BsLM_0425, BsLM_3659.
- (2E)-Octadecenoyl-[acp] => Octadecanoyl-[acyl-carrier protein]. (2E)-Octadecenoyl-[acp] + NADH + H+ <=> Octadecanoyl-[acyl-carrier protein] + NAD+ (R07765, EC 1.3.1.9). Catalysed by enoyl-[acyl-carrier protein] reductase I: BsLM_1226.

Modules complete in this genome:
- beta-Oxidation, acyl-CoA synthesis (M00086)
- Fatty acid biosynthesis, initiation (M00082)
- Fatty acid biosynthesis, elongation (M00083)

Related pathways:
- Citrate cycle (TCA cycle)
